Cardiolipin Biosynthesis CL(20:4(5Z,8Z,11Z,14Z)/18:0/22:5(4Z,7Z,10Z,13Z,16Z)/22:5(4Z,7Z,10Z,13Z,16Z)) (SMP0095098, PW096119)

Organism: Rattus norvegicus
Category: Metabolic

Summary:
Cardiolipin (CL) is an important component of the inner mitochondrial membrane where it constitutes about 20% of the total lipid composition. It is essential for the optimal function of numerous enzymes that are involved in mitochondrial energy metabolism (Wikipedia). Cardiolipin biosynthesis occurs mainly in the mitochondria, but there also exists an alternative synthesis route for CDP-diacylglycerol that takes place in the endoplasmic reticulum. This second route may supplement this pathway. All membrane-localized enzymes are coloured dark green in the image. First, dihydroxyacetone phosphate (or glycerone phosphate) from glycolysis is used by the cytosolic enzyme glycerol-3-phosphate dehydrogenase [NAD(+)] to synthesize sn-glycerol 3-phosphate. Second, the mitochondrial outer membrane enzyme glycerol-3-phosphate acyltransferase esterifies an acyl-group to the sn-1 position of sn-glycerol 3-phosphate to form 1-acyl-sn-glycerol 3-phosphate (lysophosphatidic acid or LPA). Third, the enzyme 1-acyl-sn-glycerol-3-phosphate acyltransferase converts LPA into phosphatidic acid (PA or 1,2-diacyl-sn-glycerol 3-phosphate) by esterifying an acyl-group to the sn-2 position of the glycerol backbone. PA is then transferred to the inner mitochondrial membrane to continue cardiolipin synthesis. Fourth, magnesium-dependent phosphatidate cytidylyltransferase catalyzes the conversion of PA into CDP-diacylglycerol. Fifth, CDP-diacylglycerol--glycerol-3-phosphate 3-phosphatidyltransferase synthesizes phosphatidylglycerophosphate (PGP). Sixth, phosphatidylglycerophosphatase and protein-tyrosine phosphatase dephosphorylates PGP to form phosphatidylglycerol (PG). Last, cardiolipin synthase catalyzes the synthesis of cardiolipin by transferring a phosphatidyl group from a second CDP-diacylglycerol to PG. It requires a divalent metal cation cofactor.

Reactions:
1. NADH + Dihydroxyacetone phosphate + Hydrogen Ion => NAD + Glycerol 3-phosphate; catalysed by Glycerol-3-phosphate dehydrogenase [NAD(+)], cytoplasmic (Gpd1l)
2. Arachidonyl-CoA + Glycerol 3-phosphate => Coenzyme A + LPA(20:4(5Z,8Z,11Z,14Z)/0:0); catalysed by Glycerol-3-phosphate acyltransferase 2, mitochondrial (Gpat2)
3. Stearoyl-CoA + LPA(20:4(5Z,8Z,11Z,14Z)/0:0) => Coenzyme A + PA(20:4(5Z,8Z,11Z,14Z)/18:0); catalysed by 1-acylglycerol-3-phosphate O-acyltransferase 1
4. Transport: PA(20:4(5Z,8Z,11Z,14Z)/18:0) [Mitochondrial Outer Membrane] => PA(20:4(5Z,8Z,11Z,14Z)/18:0) [Mitochondrial Inner Membrane]
5. Cytidine triphosphate + PA(20:4(5Z,8Z,11Z,14Z)/18:0) => CDP-DG(20:4(5Z,8Z,11Z,14Z)/18:0) + Pyrophosphate; catalysed by Phosphatidate cytidylyltransferase (Cds2); EC 2.7.7.41
6. CDP-DG(20:4(5Z,8Z,11Z,14Z)/18:0) + Glycerol 3-phosphate => Cytidine monophosphate + PGP(20:4(5Z,8Z,11Z,14Z)/18:0); catalysed by CDP-diacylglycerol--glycerol-3-phosphate 3-phosphatidyltransferase (Pgs1); EC 2.7.8.5
7. Water + PGP(20:4(5Z,8Z,11Z,14Z)/18:0) => PG(20:4(5Z,8Z,11Z,14Z)/18:0) + Phosphate; catalysed by Phosphatidylglycerophosphatase and protein-tyrosine phosphatase 1 (Ptpmt1)
8. CDP-DG(22:5(4Z,7Z,10Z,13Z,16Z)/22:5(4Z,7Z,10Z,13Z,16Z)) + PG(20:4(5Z,8Z,11Z,14Z)/18:0) => Cytidine monophosphate + CL(20:4(5Z,8Z,11Z,14Z)/18:0/22:5(4Z,7Z,10Z,13Z,16Z)/22:5(4Z,7Z,10Z,13Z,16Z)); catalysed by Cardiolipin synthase (CMP-forming) (Crls1)

Linked pathways:
Glycolysis via Dihydroxyacetone phosphate

Proteins:
Phosphatidate cytidylyltransferase (Cds2, G3V8W2); Phosphatidylglycerophosphatase and protein-tyrosine phosphatase 1 (Ptpmt1, G3V7B6); CDP-diacylglycerol--glycerol-3-phosphate 3-phosphatidyltransferase (Pgs1, D4A5W8); Cardiolipin synthase (CMP-forming) (Crls1, Q5U2V5); Glycerol-3-phosphate dehydrogenase [NAD(+)] (Gpd1l, D3ZAP9); Glycerol-3-phosphate acyltransferase 2, mitochondrial (Gpat2, D3ZI76); 1-acylglycerol-3-phosphate O-acyltransferase 1

Metabolites:
Arachidonyl-CoA; CDP-DG(20:4(5Z,8Z,11Z,14Z)/18:0); CDP-DG(22:5(4Z,7Z,10Z,13Z,16Z)/22:5(4Z,7Z,10Z,13Z,16Z)); CL(20:4(5Z,8Z,11Z,14Z)/18:0/22:5(4Z,7Z,10Z,13Z,16Z)/22:5(4Z,7Z,10Z,13Z,16Z)); Coenzyme A; Cytidine monophosphate; Cytidine triphosphate; Dihydroxyacetone phosphate; Glycerol 3-phosphate; Hydrogen Ion; LPA(20:4(5Z,8Z,11Z,14Z)/0:0); NAD; NADH; PA(20:4(5Z,8Z,11Z,14Z)/18:0); PG(20:4(5Z,8Z,11Z,14Z)/18:0); PGP(20:4(5Z,8Z,11Z,14Z)/18:0); Phosphate; Pyrophosphate; Stearoyl-CoA; Water